Exchange and demand reactions in Streptococcus infantarius subsp. infantarius
Subsystem of Streptococcus infantarius subsp. infantarius ATCC BAA-102 (cgj-tang/MAMBO_MCMC_run), a genome-scale metabolic model of Streptococcus infantarius subsp. infantarius. It holds 107 reactions.

Boundary reactions, extracellular, both ways: acetate; Adenine; L-alanine; L-arabinose; L-argininium(1+); L-asparagine; L-aspartate(1-); Biotin; calcium(2+); cellobiose; L-cysteinylglycine; Chloride; Co2+; Cu2+; L-cysteine; Fe2+; Fe3+; Formate; D-Fructose; D-Galactose; D-glucose; L-glutamine; L-glutamate(1-); Glycine; proton; Water; L-histidine; L-isoleucine; potassium; Lactose; L-leucine; L-lysinium(1+); Maltose; D-Mannose; Melibiose; L-methionine; L-Methionine Sulfoxide; magnesium; Mn2+; Sodium; Nicotinate; Ornithine; L-phenylalanine; hydrogenphosphate; (R)-Pantothenate; L-proline; Putrescine; Riboflavin; L-serine; sulfate; Spermidine; starch, structure 1 (1,6-{7[1,4-Glc], 4[1,4-Glc]}); Sucrose; L-threonine; L-tyrosine; uracil; Uridine; L-valine; Xanthine; Zinc.
Boundary reactions, extracellular, leaves the system: acetaldehyde; (R)-Acetoin; L-alanyl-L-aspartate; L-alanyl-L-glutamine; L-alanyl-L-glutamate; L-alanylglycine; L-alanyl-L-histidine; L-alanyl-L-leucine; L-alanyl-L-threonine; Arbutin; Arsenobetaine; Cadmium; carbon dioxide; crotonobetaine; Dephospho-CoA; ethanol; gamma-butyrobetaine; glycolaldehyde; Glycyl-L-asparagine; Glycyl-L-aspartate; glycine betaine; Gly-Cys; Glycyl-L-glutamine; Glycyl-L-glutamate; Glycylleucine; Glycyl-L-methionine; Glycylphenylalanine; Glycylproline; Glycyl-L-tyrosine; Hg2+; indole-3-acetate; (R)-lactate; (S)-lactate; (S)-malate(2-); Maltohexaose; maltotriose; mannotriose (beta-1,4); D-Methionine; L-methionyl-L-alanine; L-methionine-R-sulfoxide; Ammonium; O2; Salicin; Stachyose; Succinate; Urea.
Boundary reactions, cytosol, leaves the system: Produced biomass.